Organism: Rattus norvegicus
Category: Metabolite Pathway / Metabolic
Propagated by homology from SMP0018690

Reactions among these elements:
1. Dihydroxyacetone phosphate + NADH => Glycerol 3-phosphate + NAD; enzyme: Glycerol-3-phosphate dehydrogenase [NAD(+)], cytoplasmic
2. Stearoyl-CoA + Glycerol 3-phosphate => Coenzyme A + LysoPA(18:0/0:0); enzyme: Glycerol-3-phosphate acyltransferase (Gpat2), glycerol-3-phosphate acyltransferase
3. LysoPA(18:0/0:0) + Adrenoyl-CoA => Coenzyme A + PA(18:0/22:4(7Z,10Z,13Z,16Z)); enzyme: 1-Acyl-sn-glycerol-3-phosphate acyltransferase
4. PA(18:0/22:4(7Z,10Z,13Z,16Z)) + Water => DG(18:0/22:4(7Z,10Z,13Z,16Z)/0:0) + Phosphate; enzyme: Phosphatidate phosphatase
5. DG(18:0/22:4(7Z,10Z,13Z,16Z)/0:0) + Stearidonoyl-CoA => TG(18:0/22:4(7Z,10Z,13Z,16Z)/18:4(6Z,9Z,12Z,15Z)) + Coenzyme A; enzyme: Diacylglycerol O-acyltransferase

Proteins:
Glycerol-3-phosphate dehydrogenase [NAD(+)], cytoplasmic (Gpd1, Q5I0F4)

Metabolites:
Adrenoyl-CoA; Coenzyme A; DG(18:0/22:4(7Z,10Z,13Z,16Z)/0:0); Dihydroxyacetone phosphate; Glycerol 3-phosphate; Hydrogen Ion; LysoPA(18:0/0:0); NAD; NADH; PA(18:0/22:4(7Z,10Z,13Z,16Z)); Phosphate; Stearidonoyl-CoA; Stearoyl-CoA; TG(18:0/22:4(7Z,10Z,13Z,16Z)/18:4(6Z,9Z,12Z,15Z)); Water

Summary:
A triglyceride (TG, triacylglycerol, TAG, or triacylglyceride) is an ester derived from glycerol and three fatty acids. Triglycerides are the main constituents of body fat in humans and other animals, as well as vegetable fat. They are also present in the blood to enable the bidirectional transference of adipose fat and blood glucose from the liver, and are a major component of human skin oils. (Wikipedia) De novo biosynthesis of triglycerides is also known as the phosphatidic acid pathway, and it is mainly associated with the liver and adipose tissue. All membrane-localized enzymes are coloured dark green in the image. First, dihydroxyacetone phosphate (or glycerone phosphate) from glycolysis is used by the cytosolic enzyme glycerol-3-phosphate dehydrogenase [NAD(+)] to synthesize sn-glycerol 3-phosphate. Second, the mitochondrial outer membrane enzyme glycerol-3-phosphate acyltransferase esterifies an acyl-group to the sn-1 position of sn-glycerol 3-phosphate to form 1-acyl-sn-glycerol 3-phosphate (lysophosphatidic acid or LPA). The next three steps are localized to the endoplasmic reticulum membrane. The enzyme 1-acyl-sn-glycerol-3-phosphate acyltransferase converts LPA into phosphatidic acid (1,2-diacyl-sn-glycerol 3-phosphate) by esterifying an acyl-group to the sn-2 position of the glycerol backbone. Next, magnesium-dependent phosphatidate phosphatase catalyzes the conversion of phosphatidic acid into diacylglycerol. Last, the enzyme diacylglycerol O-acyltransferase synthesizes triacylglycerol from diacylglycerol and a fatty acyl-CoA.

References:
PMID 15057822, PMID 22673903

Pathway: De Novo Triacylglycerol Biosynthesis TG(18:0/22:4(7Z,10Z,13Z,16Z)/18:4(6Z,9Z,12Z,15Z)) (SMP0168735)